# Cardiolipin Biosynthesis CL(16:1(9Z)/22:5(7Z,10Z,13Z,16Z,19Z)/22:5(4Z,7Z,10Z,13Z,16Z)/16:0) (SMP0093342, PW094363)

Organism: Rattus norvegicus
Category: Metabolic

## Summary
Cardiolipin (CL) is an important component of the inner mitochondrial membrane where it constitutes about 20% of the total lipid composition. It is essential for the optimal function of numerous enzymes that are involved in mitochondrial energy metabolism (Wikipedia). Cardiolipin biosynthesis occurs mainly in the mitochondria, but there also exists an alternative synthesis route for CDP-diacylglycerol that takes place in the endoplasmic reticulum. This second route may supplement this pathway. All membrane-localized enzymes are coloured dark green in the image. First, dihydroxyacetone phosphate (or glycerone phosphate) from glycolysis is used by the cytosolic enzyme glycerol-3-phosphate dehydrogenase [NAD(+)] to synthesize sn-glycerol 3-phosphate. Second, the mitochondrial outer membrane enzyme glycerol-3-phosphate acyltransferase esterifies an acyl-group to the sn-1 position of sn-glycerol 3-phosphate to form 1-acyl-sn-glycerol 3-phosphate (lysophosphatidic acid or LPA). Third, the enzyme 1-acyl-sn-glycerol-3-phosphate acyltransferase converts LPA into phosphatidic acid (PA or 1,2-diacyl-sn-glycerol 3-phosphate) by esterifying an acyl-group to the sn-2 position of the glycerol backbone. PA is then transferred to the inner mitochondrial membrane to continue cardiolipin synthesis. Fourth, magnesium-dependent phosphatidate cytidylyltransferase catalyzes the conversion of PA into CDP-diacylglycerol. Fifth, CDP-diacylglycerol--glycerol-3-phosphate 3-phosphatidyltransferase synthesizes phosphatidylglycerophosphate (PGP). Sixth, phosphatidylglycerophosphatase and protein-tyrosine phosphatase dephosphorylates PGP to form phosphatidylglycerol (PG). Last, cardiolipin synthase catalyzes the synthesis of cardiolipin by transferring a phosphatidyl group from a second CDP-diacylglycerol to PG. It requires a divalent metal cation cofactor.

## Steps
1. NADH + Dihydroxyacetone phosphate + Hydrogen Ion => NAD + Glycerol 3-phosphate; catalyst: Glycerol-3-phosphate dehydrogenase [NAD(+)], cytoplasmic (Gpd1l)
2. Palmitoleyl-CoA + Glycerol 3-phosphate => Coenzyme A + LPA(16:1(9Z)/0:0); catalyst: Glycerol-3-phosphate acyltransferase 2, mitochondrial (Gpat2)
3. Clupanodonoyl-CoA + LPA(16:1(9Z)/0:0) => Coenzyme A + PA(16:1(9Z)/22:5(7Z,10Z,13Z,16Z,19Z)); catalyst: 1-acylglycerol-3-phosphate O-acyltransferase 1
4. Transport: PA(16:1(9Z)/22:5(7Z,10Z,13Z,16Z,19Z)) [Mitochondrial Outer Membrane] => PA(16:1(9Z)/22:5(7Z,10Z,13Z,16Z,19Z)) [Mitochondrial Inner Membrane]
5. PA(16:1(9Z)/22:5(7Z,10Z,13Z,16Z,19Z)) + Cytidine triphosphate => Pyrophosphate + CDP-DG(16:1(9Z)/22:5(7Z,10Z,13Z,16Z,19Z)); catalyst: Phosphatidate cytidylyltransferase (Cds2); EC 2.7.7.41
6. Glycerol 3-phosphate + CDP-DG(16:1(9Z)/22:5(7Z,10Z,13Z,16Z,19Z)) => Cytidine monophosphate + PGP(16:1(9Z)/22:5(7Z,10Z,13Z,16Z,19Z)); catalyst: CDP-diacylglycerol--glycerol-3-phosphate 3-phosphatidyltransferase (Pgs1); EC 2.7.8.5
7. PGP(16:1(9Z)/22:5(7Z,10Z,13Z,16Z,19Z)) + Water => PG(16:1(9Z)/22:5(7Z,10Z,13Z,16Z,19Z)) + Phosphate; catalyst: Phosphatidylglycerophosphatase and protein-tyrosine phosphatase 1 (Ptpmt1)
8. PG(16:1(9Z)/22:5(7Z,10Z,13Z,16Z,19Z)) + CDP-DG(22:5(4Z,7Z,10Z,13Z,16Z)/16:0) => Cytidine monophosphate + CL(16:1(9Z)/22:5(7Z,10Z,13Z,16Z,19Z)/22:5(4Z,7Z,10Z,13Z,16Z)/16:0); catalyst: Cardiolipin synthase (CMP-forming) (Crls1)

## Linked pathways
Glycolysis via Dihydroxyacetone phosphate

## Proteins
Phosphatidate cytidylyltransferase (Cds2, G3V8W2); Phosphatidylglycerophosphatase and protein-tyrosine phosphatase 1 (Ptpmt1, G3V7B6); CDP-diacylglycerol--glycerol-3-phosphate 3-phosphatidyltransferase (Pgs1, D4A5W8); Cardiolipin synthase (CMP-forming) (Crls1, Q5U2V5); Glycerol-3-phosphate dehydrogenase [NAD(+)] (Gpd1l, D3ZAP9); Glycerol-3-phosphate acyltransferase 2, mitochondrial (Gpat2, D3ZI76); 1-acylglycerol-3-phosphate O-acyltransferase 1

## Metabolites
CDP-DG(16:1(9Z)/22:5(7Z,10Z,13Z,16Z,19Z)); CDP-DG(22:5(4Z,7Z,10Z,13Z,16Z)/16:0); CL(16:1(9Z)/22:5(7Z,10Z,13Z,16Z,19Z)/22:5(4Z,7Z,10Z,13Z,16Z)/16:0); Clupanodonoyl-CoA; Coenzyme A; Cytidine monophosphate; Cytidine triphosphate; Dihydroxyacetone phosphate; Glycerol 3-phosphate; Hydrogen Ion; LPA(16:1(9Z)/0:0); NAD; NADH; PA(16:1(9Z)/22:5(7Z,10Z,13Z,16Z,19Z)); PG(16:1(9Z)/22:5(7Z,10Z,13Z,16Z,19Z)); PGP(16:1(9Z)/22:5(7Z,10Z,13Z,16Z,19Z)); Palmitoleyl-CoA; Phosphate; Pyrophosphate; Water